Metabolic pathways - Vreelandella sp. F11 (part 5 of 6)
KEGG pathway vre01100
Organism: Vreelandella sp. F11 (Prokaryotes > Bacteria > other Gammaproteobacteria > Vreelandella)
Projected from a reference pathway through KEGG orthologs, so not all of it need apply to this organism.
Only part of this genome's gene assignments is listed here.

Further reactions
  8-Amino-7-(carboxyamino)nonanoate <=> Dethiobiotin. 8-Amino-7-(carboxyamino)nonanoate + ATP <=> Dethiobiotin + ADP + Orthophosphate (R12934, EC 6.3.3.3). Catalysed by dethiobiotin synthetase: bioD.
  dTDP-glucose <=> dTDP-4-oxo-6-deoxy-D-glucose. dTDP-glucose <=> dTDP-4-oxo-6-deoxy-D-glucose + H2O (R06513, EC 4.2.1.46). Catalysed by dTDP-glucose 4,6-dehydratase: rfbB (ACFIOZ_07230), rfbB (ACFIOZ_07285).
  Sulfate <=> Adenylyl sulfate. ATP + Sulfate <=> Diphosphate + Adenylyl sulfate (R00529, EC 2.7.7.4). Catalysed by sulfate adenylyltransferase subunit 1: cysN (ACFIOZ_07875); sulfate adenylyltransferase subunit 2: cysD (ACFIOZ_07870).
  3'-Phosphoadenylyl sulfate <=> Sulfite. Thioredoxin + 3'-Phosphoadenylyl sulfate <=> Thioredoxin disulfide + Sulfite + Adenosine 3',5'-bisphosphate (R02021, EC 1.8.4.8). Catalysed by phosphoadenosine phosphosulfate reductase: ACFIOZ_13865.
  (S)-1-Pyrroline-5-carboxylate <=> L-Proline. L-Proline + NAD+ <=> (S)-1-Pyrroline-5-carboxylate + NADH + H+ (R01248, EC 1.5.1.2). Catalysed by pyrroline-5-carboxylate reductase: proC.
  delta-Carotene <=> alpha-Carotene (R06962, EC 5.5.1.19). Catalysed by lycopene beta-cyclase: crtY.
  Chorismate <=> Prephenate (R01715, EC 5.4.99.5). Catalysed by chorismate mutase / prephenate dehydratase: pheA (ACFIOZ_09995).
  Prephenate <=> Phenylpyruvate. Prephenate <=> Phenylpyruvate + H2O + CO2 (R01373, EC 4.2.1.51). Catalysed by chorismate mutase / prephenate dehydratase: pheA.
  4-Aminobutanoate <=> Succinate semialdehyde. 4-Aminobutanoate + 2-Oxoglutarate <=> Succinate semialdehyde + L-Glutamate (R01648, EC 2.6.1.19). Catalysed by 4-aminobutyrate aminotransferase / (S)-3-amino-2-methylpropionate transaminase / 5-aminovalerate transaminase: gabT.
  Phosphatidylserine <=> Phosphatidylethanolamine. Phosphatidylserine <=> Phosphatidylethanolamine + CO2 (R02055, EC 4.1.1.65). Catalysed by phosphatidylserine decarboxylase: asd (ACFIOZ_08070).
  L-Arogenate <=> L-Phenylalanine. L-Arogenate <=> L-Phenylalanine + H2O + CO2 (R00691, EC 4.2.1.51). Catalysed by chorismate mutase / prephenate dehydratase: pheA.
  Choline <=> Betaine aldehyde. Choline + Acceptor <=> Betaine aldehyde + Reduced acceptor (R01025, EC 1.1.99.1). Catalysed by choline dehydrogenase: betA (ACFIOZ_09460).
  D-Glucose 1-phosphate <=> D-Glucose 6-phosphate (R08639, EC 5.4.2.2). Catalysed by phosphoglucomutase: pgm; phosphomannomutase / phosphoglucomutase: ACFIOZ_02470.
  Hexadecanoic acid <=> Palmitoyl-CoA. ATP + Hexadecanoic acid + CoA <=> AMP + Palmitoyl-CoA + Diphosphate (R01280, EC 6.2.1.3). Catalysed by long-chain-fatty-acid---CoA ligase: ACFIOZ_13685.
  2-Oxoadipate <=> Glutaryl-CoA. 2-Oxoadipate + CoA + NAD+ <=> Glutaryl-CoA + CO2 + NADH + H+ (R01933, EC 1.2.1.-). Catalysed by 2-oxoglutarate dehydrogenase E2 component (dihydrolipoamide succinyltransferase): odhB (ACFIOZ_06295).
  Malonyl-[acyl-carrier protein] + Hexadecanoyl-[acp] <=> 3-Oxostearoyl-[acp]. Hexadecanoyl-[acp] + Malonyl-[acyl-carrier protein] <=> 3-Oxostearoyl-[acp] + Acyl-carrier protein + CO2 (R07762, EC 2.3.1.179, 2.3.1.41). Catalysed by 3-oxoacyl-[acyl-carrier-protein] synthase I: fabB; 3-oxoacyl-[acyl-carrier-protein] synthase II: fabF.
  3-Oxostearoyl-[acp] <=> (3R)-3-Hydroxyoctadecanoyl-[acyl-carrier protein]. 3-Oxostearoyl-[acp] + NADPH + H+ <=> (3R)-3-Hydroxyoctadecanoyl-[acyl-carrier protein] + NADP+ (R07763, EC 1.1.1.100). Catalysed by 3-oxoacyl-[acyl-carrier protein] reductase: fabG.
  Retinol <=> Retinal. Retinol + NAD+ <=> Retinal + NADH + H+ (R02124, EC 1.1.1.1). Catalysed by alcohol dehydrogenase: ACFIOZ_21780; S-(hydroxymethyl)glutathione dehydrogenase / alcohol dehydrogenase: ACFIOZ_04290; alcohol dehydrogenase, propanol-preferring: adhP (ACFIOZ_16510).
  CoA <=> Acyl-carrier protein. CoA + Apo-[acyl-carrier protein] <=> Adenosine 3',5'-bisphosphate + Acyl-carrier protein (R01625, EC 2.7.8.7). Catalysed by holo-[acyl-carrier protein] synthase: acpS (ACFIOZ_08920).
  Acyl-carrier protein <=> Pantetheine 4'-phosphate. Acyl-carrier protein + H2O <=> Pantetheine 4'-phosphate + Apo-[acyl-carrier protein] (R01623, EC 3.1.4.14). Catalysed by acyl carrier protein phosphodiesterase: ACFIOZ_13715.
  Pantetheine 4'-phosphate <=> Dephospho-CoA. Dephospho-CoA + H2O <=> Pantetheine 4'-phosphate + AMP (R03036, EC 3.6.1.9). Catalysed by nucleoside triphosphate diphosphatase: mazG (ACFIOZ_08945).
  Acetoacetyl-CoA <=> Acetoacetate. Succinyl-CoA + Acetoacetate <=> Succinate + Acetoacetyl-CoA (R00410, EC 2.8.3.5). Catalysed by 3-oxoacid CoA-transferase subunit B: ACFIOZ_10365.
  (S)-3-Hydroxybutanoyl-CoA <=> (R)-3-Hydroxybutanoyl-CoA (R03276, EC 5.1.2.3). Catalysed by 3-hydroxyacyl-CoA dehydrogenase / enoyl-CoA hydratase / 3-hydroxybutyryl-CoA epimerase / enoyl-CoA isomerase: fadB.
  Crotonoyl-CoA <=> Butanoyl-CoA. Butanoyl-CoA + NAD+ <=> Crotonoyl-CoA + NADH + H+ (R01171, EC 1.3.1.44). Catalysed by enoyl-[acyl-carrier protein] reductase / trans-2-enoyl-CoA reductase (NAD+): fabV.
  3-Oxopropanoate <=> beta-Alanine. beta-Alanine + 2-Oxoglutarate <=> 3-Oxopropanoate + L-Glutamate (R00908, EC 2.6.1.19). Catalysed by 4-aminobutyrate aminotransferase / (S)-3-amino-2-methylpropionate transaminase / 5-aminovalerate transaminase: gabT.
  Propanoyl-CoA <=> Propanoyl phosphate. Propanoyl-CoA + Orthophosphate <=> Propanoyl phosphate + CoA (R00921, EC 2.3.1.8). Catalysed by phosphate acetyltransferase: pta.
  Propanoyl-CoA <=> 2-Methylacetoacetyl-CoA. Propanoyl-CoA + Acetyl-CoA <=> CoA + 2-Methylacetoacetyl-CoA (R00927, EC 2.3.1.16). Catalysed by acetyl-CoA acyltransferase: fadA.
  L-Glutamate <=> L-Glutamine. L-Glutamine + H2O <=> L-Glutamate + Ammonia (R00256, EC 3.5.1.2, 6.3.5.5). Catalysed by glutaminase: ACFIOZ_12660; carbamoyl-phosphate synthase large subunit: carB; carbamoyl-phosphate synthase small subunit: carA.
  2-Oxoglutaramate <=> 2-Oxoglutarate. 2-Oxoglutaramate + H2O <=> 2-Oxoglutarate + Ammonia (R00269, EC 3.5.1.3). Catalysed by omega-amidase: ACFIOZ_11310.
  2-Oxoglutarate <=> L-Glutamate. 2 L-Glutamate + NADP+ <=> L-Glutamine + 2-Oxoglutarate + NADPH + H+ (R00114, EC 1.4.1.13). Catalysed by glutamate synthase (NADPH) large chain: gltB.
  L-Glutamate <=> (S)-1-Pyrroline-5-carboxylate. (S)-1-Pyrroline-5-carboxylate + NAD+ + 2 H2O <=> L-Glutamate + NADH + H+ (R00707, EC 1.2.1.88). Catalysed by RHH-type transcriptional regulator, proline utilization regulon repressor / proline dehydrogenase / delta 1-pyrroline-5-carboxylate dehydrogenase: putA.
  L-erythro-4-Hydroxyglutamate <=> L-1-Pyrroline-3-hydroxy-5-carboxylate. L-1-Pyrroline-3-hydroxy-5-carboxylate + NAD+ + 2 H2O <=> L-erythro-4-Hydroxyglutamate + NADH + H+ (R04444, EC 1.2.1.88). Catalysed by RHH-type transcriptional regulator, proline utilization regulon repressor / proline dehydrogenase / delta 1-pyrroline-5-carboxylate dehydrogenase: putA.
  L-erythro-4-Hydroxyglutamate <=> L-1-Pyrroline-3-hydroxy-5-carboxylate. L-1-Pyrroline-3-hydroxy-5-carboxylate + NADP+ + 2 H2O <=> L-erythro-4-Hydroxyglutamate + NADPH + H+ (R04445, EC 1.2.1.88). Catalysed by RHH-type transcriptional regulator, proline utilization regulon repressor / proline dehydrogenase / delta 1-pyrroline-5-carboxylate dehydrogenase: putA.
  L-erythro-4-Hydroxyglutamate <=> L-4-Hydroxyglutamate semialdehyde. L-erythro-4-Hydroxyglutamate + NADH + H+ <=> L-4-Hydroxyglutamate semialdehyde + NAD+ + H2O (R05051, EC 1.2.1.88). Catalysed by RHH-type transcriptional regulator, proline utilization regulon repressor / proline dehydrogenase / delta 1-pyrroline-5-carboxylate dehydrogenase: putA.
  Glyoxylate <=> Glycolate. Glycolate + Acceptor <=> Glyoxylate + Reduced acceptor (R00476, EC 1.1.99.14). Catalysed by glycolate dehydrogenase FAD-linked subunit: glcD; glycolate dehydrogenase FAD-binding subunit: glcE; glycolate dehydrogenase iron-sulfur subunit: glcF.
  Hydroxypyruvate <=> 2-Hydroxy-3-oxopropanoate (R01394, EC 5.3.1.22). Catalysed by hydroxypyruvate isomerase: ACFIOZ_19605.
  Pyruvate <=> Acetyl-CoA. Pyruvate + CoA + NAD+ <=> Acetyl-CoA + CO2 + NADH + H+ (R00209, EC 1.2.1.104). Catalysed by pyruvate dehydrogenase E1 component: aceE (ACFIOZ_17070); pyruvate dehydrogenase E2 component (dihydrolipoyllysine-residue acetyltransferase): aceF (ACFIOZ_17065).
  Pyruvate <=> (R)-Lactate. (R)-Lactate + NAD+ <=> Pyruvate + NADH + H+ (R00704, EC 1.1.1.28). Catalysed by D-lactate dehydrogenase (quinone): dld (ACFIOZ_03175).
  D-Alanine <=> D-Alanyl-D-alanine. ATP + 2 D-Alanine <=> ADP + Orthophosphate + D-Alanyl-D-alanine (R01150, EC 6.3.2.4). Catalysed by D-alanine-D-alanine ligase: ACFIOZ_08540.
  Pyruvate <=> Mercaptopyruvate. Mercaptopyruvate + Thioredoxin <=> Hydrogen sulfide + Pyruvate + Thioredoxin disulfide (R03105, EC 2.8.1.2). Catalysed by thiosulfate/3-mercaptopyruvate sulfurtransferase: ACFIOZ_01565.
  L-Cysteine + [Enzyme]-cysteine <=> [Enzyme]-S-sulfanylcysteine. [Enzyme]-cysteine + L-Cysteine <=> [Enzyme]-S-sulfanylcysteine + L-Alanine (R07460, EC 2.8.1.7). Catalysed by cysteine desulfurase: ACFIOZ_03250.
  Pyruvate <=> (R)-Lactate. (R)-Lactate + Quinone <=> Pyruvate + Hydroquinone (R11591, EC 1.1.5.12). Catalysed by D-lactate dehydrogenase (quinone): dld.
  Phosphoenolpyruvate <=> Pyruvate. Nucleoside triphosphate + Pyruvate <=> NDP + Phosphoenolpyruvate (R02320, EC 2.7.1.40). Catalysed by pyruvate kinase: pyk.
  Oxaloacetate <=> L-Aspartate. L-Aspartate + H2O + Oxygen <=> Oxaloacetate + Ammonia + Hydrogen peroxide (R00357, EC 1.4.3.16). Catalysed by L-aspartate oxidase: nadB.
  Oxaloacetate <=> Pyruvate. Oxaloacetate + 2 Sodium cation <=> Pyruvate + CO2 + 2 Sodium cation (R12212, EC 7.2.4.2). Catalysed by oxaloacetate decarboxylase (Na+ extruding) subunit alpha: oadA (ACFIOZ_03730).
  L-Threonine O-3-phosphate <=> D-1-Aminopropan-2-ol O-phosphate. L-Threonine O-3-phosphate <=> D-1-Aminopropan-2-ol O-phosphate + CO2 (R06530, EC 4.1.1.81). Catalysed by threonine-phosphate decarboxylase: cobD (ACFIOZ_12985).
  2-Oxoglutarate <=> Succinyl-CoA. 2-Oxoglutarate + CoA + NAD+ <=> Succinyl-CoA + CO2 + NADH + H+ (R08549, EC 1.2.1.105). Catalysed by 2-oxoglutarate dehydrogenase E2 component (dihydrolipoamide succinyltransferase): odhB.
  D-Glutamate <=> D-Glutamine. D-Glutamine + H2O <=> D-Glutamate + Ammonia (R01579, EC 3.5.1.2). Catalysed by glutaminase: ACFIOZ_12660.
  2-Methylprop-2-enoyl-CoA <=> (S)-3-Hydroxyisobutyryl-CoA. 2-Methylprop-2-enoyl-CoA + H2O <=> (S)-3-Hydroxyisobutyryl-CoA (R04224, EC 4.2.1.17). Catalysed by enoyl-CoA hydratase: paaF; 3-hydroxyacyl-CoA dehydrogenase / enoyl-CoA hydratase / 3-hydroxybutyryl-CoA epimerase / enoyl-CoA isomerase: fadB.
  (S)-Methylmalonate semialdehyde <=> L-3-Aminoisobutanoate. L-3-Aminoisobutanoate + 2-Oxoglutarate <=> (S)-Methylmalonate semialdehyde + L-Glutamate (R04188, EC 2.6.1.22). Catalysed by 4-aminobutyrate aminotransferase / (S)-3-amino-2-methylpropionate transaminase / 5-aminovalerate transaminase: gabT.
  L-Phenylalanine <=> 2-Phenylacetamide. L-Phenylalanine + Oxygen <=> 2-Phenylacetamide + CO2 (R00698, EC 1.11.1.21). Catalysed by catalase-peroxidase: katG (ACFIOZ_19770).
  4-Coumaryl alcohol <=> p-Hydroxyphenyl lignin (R04007, EC 1.11.1.21). Catalysed by catalase-peroxidase: katG.
  Coniferyl alcohol <=> Guaiacyl lignin (R02596, EC 1.11.1.21). Catalysed by catalase-peroxidase: katG.
  Sinapyl alcohol <=> Syringyl lignin (R03919, EC 1.11.1.21). Catalysed by catalase-peroxidase: katG.
  Itaconate <=> Itaconyl-CoA. ATP + Itaconate + CoA <=> ADP + Orthophosphate + Itaconyl-CoA (R02404, EC 6.2.1.5). Catalysed by succinyl-CoA synthetase alpha subunit: sucD; succinyl-CoA synthetase beta subunit: sucC.
  2-Deoxy-5-keto-D-gluconic acid 6-phosphate <=> 2-Deoxy-5-keto-D-gluconic acid. 2-Deoxy-5-keto-D-gluconic acid + ATP <=> 2-Deoxy-5-keto-D-gluconic acid 6-phosphate + ADP (R05661, EC 2.7.1.92). Catalysed by 5-dehydro-2-deoxygluconokinase: iolC (ACFIOZ_19600).
  D-Fructose 6-phosphate <=> D-Fructose 1,6-bisphosphate. Diphosphate + D-Fructose 6-phosphate <=> Orthophosphate + D-Fructose 1,6-bisphosphate (R00764, EC 2.7.1.90). Catalysed by ATP-dependent phosphofructokinase / diphosphate-dependent phosphofructokinase: ACFIOZ_09870.
  GTP <=> GMP. GTP + H2O <=> GMP + Diphosphate (R00426, EC 3.6.1.9). Catalysed by nucleoside triphosphate diphosphatase: mazG.
  GTP <=> Guanosine 3'-diphosphate 5'-triphosphate. ATP + GTP <=> AMP + Guanosine 3'-diphosphate 5'-triphosphate (R00429, EC 2.7.6.5). Catalysed by GTP pyrophosphokinase: relA (ACFIOZ_08940); GTP diphosphokinase / guanosine-3',5'-bis(diphosphate) 3'-diphosphatase: ACFIOZ_21740.
  Guanosine 3'-diphosphate 5'-triphosphate <=> Guanosine 3',5'-bis(diphosphate). Guanosine 3'-diphosphate 5'-triphosphate + H2O <=> Guanosine 3',5'-bis(diphosphate) + Orthophosphate (R03409, EC 3.6.1.11, 3.6.1.40). Catalysed by exopolyphosphatase / guanosine-5'-triphosphate,3'-diphosphate pyrophosphatase: ppx (ACFIOZ_02655).
  Guanosine 3',5'-bis(diphosphate) <=> GDP. Guanosine 3',5'-bis(diphosphate) + H2O <=> GDP + Diphosphate (R00336, EC 3.1.7.2). Catalysed by GTP diphosphokinase / guanosine-3',5'-bis(diphosphate) 3'-diphosphatase: ACFIOZ_21740.
  GDP <=> GTP. GTP + Pyruvate <=> GDP + Phosphoenolpyruvate (R00430, EC 2.7.1.40). Catalysed by pyruvate kinase: pyk.
  Guanine <=> GMP. GMP + Diphosphate <=> Guanine + 5-Phospho-alpha-D-ribose 1-diphosphate (R01229, EC 2.4.2.22). Catalysed by xanthine phosphoribosyltransferase: gpt (ACFIOZ_11930).
  Xanthine <=> Xanthosine 5'-phosphate. Xanthosine 5'-phosphate + Diphosphate <=> Xanthine + 5-Phospho-alpha-D-ribose 1-diphosphate (R02142, EC 2.4.2.22). Catalysed by xanthine phosphoribosyltransferase: gpt.
  Xanthosine 5'-phosphate <=> Xanthosine. Xanthosine 5'-phosphate + H2O <=> Xanthosine + Orthophosphate (R02719, EC 3.1.3.5). Catalysed by 5'/3'-nucleotidase: surE.
  Xanthosine <=> Xanthine. Xanthosine + Orthophosphate <=> Xanthine + alpha-D-Ribose 1-phosphate (R02297, EC 2.4.2.1). Catalysed by purine-nucleoside phosphorylase: deoD.
  dGTP <=> dGMP. dGTP + H2O <=> dGMP + Diphosphate (R01855, EC 3.6.1.-). Catalysed by XTP/dITP diphosphohydrolase: rdgB (ACFIOZ_22115).
  Deoxyguanosine <=> dGMP. dGMP + H2O <=> Deoxyguanosine + Orthophosphate (R01968, EC 3.1.3.5). Catalysed by 5'/3'-nucleotidase: surE.
  Deoxyguanosine <=> Guanine. Deoxyguanosine + Orthophosphate <=> Guanine + 2-Deoxy-D-ribose 1-phosphate (R01969, EC 2.4.2.1). Catalysed by purine-nucleoside phosphorylase: deoD.
  Tetrahydrofolate <=> 10-Formyltetrahydrofolate. 10-Formyltetrahydrofolate + H2O <=> Formate + Tetrahydrofolate (R00944, EC 3.5.1.10). Catalysed by formyltetrahydrofolate deformylase: purU (ACFIOZ_11890), purU (ACFIOZ_20000).
  Tetrahydrofolate <=> 10-Formyltetrahydrofolate. L-Methionyl-tRNA + 10-Formyltetrahydrofolate <=> Tetrahydrofolate + N-Formylmethionyl-tRNA (R03940, EC 2.1.2.9). Catalysed by methionyl-tRNA formyltransferase: fmt (ACFIOZ_03105).
  Tetrahydrofolate <=> 5,10-Methenyltetrahydrofolate. 5'-Phosphoribosylglycinamide + 5,10-Methenyltetrahydrofolate + H2O <=> 5'-Phosphoribosyl-N-formylglycinamide + Tetrahydrofolate (R04326, EC 2.1.2.2). Catalysed by phosphoribosylglycinamide formyltransferase 1: purN.
  Thiosulfate <=> Sulfite. Thiosulfate + Cyanide ion <=> Sulfite + Thiocyanate (R01931, EC 2.8.1.1). Catalysed by thiosulfate/3-mercaptopyruvate sulfurtransferase: ACFIOZ_01565.
  P1,P4-Bis(5'-adenosyl)tetraphosphate <=> ADP. P1,P4-Bis(5'-adenosyl)tetraphosphate + H2O <=> 2 ADP (R00125, EC 3.6.1.41). Catalysed by bis(5'-nucleosyl)-tetraphosphatase (symmetrical): ACFIOZ_16085.
  AMP <=> Adenine. AMP + H2O <=> Adenine + D-Ribose 5-phosphate (R00182, EC 3.2.2.4). Catalysed by pyrimidine/purine-5'-nucleotide nucleosidase: ppnN (ACFIOZ_10315).
  Adenosine <=> Adenine. Adenosine + Orthophosphate <=> Adenine + alpha-D-Ribose 1-phosphate (R01561, EC 2.4.2.1). Catalysed by purine-nucleoside phosphorylase: deoD.
  ATP <=> AMP. ATP + H2O <=> AMP + Diphosphate (R00087, EC 3.6.1.9). Catalysed by nucleoside triphosphate diphosphatase: mazG.
  dATP <=> dADP. dATP + Pyruvate <=> dADP + Phosphoenolpyruvate (R01138, EC 2.7.1.40). Catalysed by pyruvate kinase: pyk.
  dAMP <=> Deoxyadenosine. dAMP + H2O <=> Deoxyadenosine + Orthophosphate (R02088, EC 3.1.3.5). Catalysed by 5'/3'-nucleotidase: surE.
  Deoxyadenosine <=> Adenine. Deoxyadenosine + Orthophosphate <=> Adenine + 2-Deoxy-D-ribose 1-phosphate (R02557, EC 2.4.2.1). Catalysed by purine-nucleoside phosphorylase: deoD.
  Cob(I)yrinate a,c diamide <=> Adenosyl cobyrinate a,c diamide. Cob(I)yrinate a,c diamide + ATP <=> Adenosyl cobyrinate a,c diamide + Triphosphate (R05220, EC 2.5.1.17). Catalysed by cob(I)alamin adenosyltransferase: cobO.
  Hypoxanthine <=> Deoxyinosine. Deoxyinosine + Orthophosphate <=> Hypoxanthine + 2-Deoxy-D-ribose 1-phosphate (R02748, EC 2.4.2.1). Catalysed by purine-nucleoside phosphorylase: deoD.
  Dimethylallyl diphosphate <=> tRNA containing 6-isopentenyladenosine. Dimethylallyl diphosphate + tRNA adenine <=> Diphosphate + tRNA containing 6-isopentenyladenosine (R01122, EC 2.5.1.75). Catalysed by tRNA dimethylallyltransferase: miaA (ACFIOZ_08155).
  D-Fructose 1-phosphate <=> Glycerone phosphate. D-Fructose 1-phosphate <=> Glycerone phosphate + D-Glyceraldehyde (R02568, EC 4.1.2.13). Catalysed by fructose-bisphosphate aldolase, class II: fba.
  D-Fructose 1-phosphate <=> D-Fructose 1,6-bisphosphate. ATP + D-Fructose 1-phosphate <=> ADP + D-Fructose 1,6-bisphosphate (R13203, EC 2.7.1.56). Catalysed by 1-phosphofructokinase: pfkB (ACFIOZ_13190).
  beta-D-Glucose <=> beta-D-Glucose 6-phosphate. ATP + beta-D-Glucose <=> ADP + beta-D-Glucose 6-phosphate (R01600, EC 2.7.1.2). Catalysed by glucokinase: glk.
  CTP <=> CMP. CTP + H2O <=> CMP + Diphosphate (R00515, EC 3.6.1.9). Catalysed by nucleoside triphosphate diphosphatase: mazG.
  CMP <=> Cytosine. CMP + H2O <=> Cytosine + D-Ribose 5-phosphate (R00510, EC 3.2.2.10). Catalysed by pyrimidine/purine-5'-nucleotide nucleosidase: ppnN.
  CMP <=> Cytidine. CMP + H2O <=> Cytidine + Orthophosphate (R00511, EC 3.1.3.5). Catalysed by 5'/3'-nucleotidase: surE.
  Cytidine <=> Uridine. Cytidine + H2O <=> Uridine + Ammonia (R01878, EC 3.5.4.5). Catalysed by cytidine deaminase: cdd (ACFIOZ_05365).
  Uracil <=> Cytosine. Cytosine + H2O <=> Uracil + Ammonia (R00974, EC 3.5.4.1). Catalysed by cytosine/creatinine deaminase: codA (ACFIOZ_18845).
  CDP <=> CMP. ATP + CMP <=> ADP + CDP (R00512, EC 2.7.4.25). Catalysed by CMP/dCMP kinase: cmk (ACFIOZ_10005).
  dCTP <=> dUTP. dCTP + H2O <=> dUTP + Ammonia (R02325, EC 3.5.4.13). Catalysed by dCTP deaminase: dcd (ACFIOZ_12015).
  dUDP <=> dUMP. ATP + dUMP <=> ADP + dUDP (R02098, EC 2.7.4.9). Catalysed by dTMP kinase: tmk.
  L-Serine <=> 5,10-Methylenetetrahydromethanopterin. L-Serine + 5,6,7,8-Tetrahydromethanopterin <=> 5,10-Methylenetetrahydromethanopterin + Glycine + H2O (R09099, EC 2.1.2.1). Catalysed by glycine hydroxymethyltransferase: glyA.
  Chitobiose <=> N-Acetyl-D-glucosamine. Chitobiose + H2O <=> 2 N-Acetyl-D-glucosamine (R00022, EC 3.2.1.52). Catalysed by beta-N-acetylhexosaminidase: nagZ (ACFIOZ_11865).
  Uroporphyrinogen I <=> Coproporphyrinogen I. Uroporphyrinogen I <=> Coproporphyrinogen I + 4 CO2 (R04972, EC 4.1.1.37). Catalysed by uroporphyrinogen decarboxylase: hemE.
  Heme <=> Heme O. Heme + H2O + trans,trans-Farnesyl diphosphate <=> Heme O + Diphosphate (R07411, EC 2.5.1.141). Catalysed by heme o synthase: cyoE (ACFIOZ_05425), cyoE (ACFIOZ_11600).
  Hydroxyproline <=> L-1-Pyrroline-3-hydroxy-5-carboxylate. Hydroxyproline + NAD+ <=> L-1-Pyrroline-3-hydroxy-5-carboxylate + NADH + H+ (R03291, EC 1.5.1.2). Catalysed by pyrroline-5-carboxylate reductase: proC.
  Hydroxyproline <=> L-1-Pyrroline-3-hydroxy-5-carboxylate. Hydroxyproline + NADP+ <=> L-1-Pyrroline-3-hydroxy-5-carboxylate + NADPH + H+ (R03293, EC 1.5.1.2). Catalysed by pyrroline-5-carboxylate reductase: proC.
  alpha-D-Ribose 1-phosphate <=> D-Ribose 5-phosphate (R01057, EC 5.4.2.2). Catalysed by phosphoglucomutase: pgm; phosphomannomutase / phosphoglucomutase: ACFIOZ_02470.
  UMP <=> UTP. UTP + H2O <=> UMP + Diphosphate (R00662, EC 3.6.1.9). Catalysed by nucleoside triphosphate diphosphatase: mazG.
  UMP <=> Uridine. UMP + H2O <=> Uridine + Orthophosphate (R00963, EC 3.1.3.5). Catalysed by 5'/3'-nucleotidase: surE.
  UMP <=> Uracil. UMP + Diphosphate <=> Uracil + 5-Phospho-alpha-D-ribose 1-diphosphate (R00966, EC 2.4.2.9). Catalysed by uracil phosphoribosyltransferase: upp (ACFIOZ_11920).
  UMP <=> Uracil. UMP + H2O <=> Uracil + D-Ribose 5-phosphate (R12955, EC 3.2.2.10). Catalysed by pyrimidine/purine-5'-nucleotide nucleosidase: ppnN.
  Thiamin diphosphate <=> Thiamin monophosphate. Thiamin diphosphate + H2O <=> Thiamin monophosphate + Orthophosphate (R00615, EC 3.6.1.-). Catalysed by ribosome biogenesis GTPase / thiamine phosphate phosphatase: rsgA.
  myo-Inositol <=> 2,4,6/3,5-Pentahydroxycyclohexanone. myo-Inositol + NAD+ <=> 2,4,6/3,5-Pentahydroxycyclohexanone + NADH + H+ (R01183, EC 1.1.1.18). Catalysed by myo-inositol 2-dehydrogenase / D-chiro-inositol 1-dehydrogenase: iolG (ACFIOZ_19630).
  2,4,6/3,5-Pentahydroxycyclohexanone <=> 3D-3,5/4-Trihydroxycyclohexane-1,2-dione. 2,4,6/3,5-Pentahydroxycyclohexanone <=> 3D-3,5/4-Trihydroxycyclohexane-1,2-dione + H2O (R02782, EC 4.2.1.44). Catalysed by inosose dehydratase: iolE (ACFIOZ_19590).
  Triacylated phosphatidyl-myo-inositol dimannoside <=> Triacylated phosphatidyl-myo-inositol trimannoside. GDP-D-mannose + Triacylated phosphatidyl-myo-inositol dimannoside <=> GDP + Triacylated phosphatidyl-myo-inositol trimannoside (R11994, EC 2.4.1.-). Catalysed by alpha-1,6-mannosyltransferase: ACFIOZ_06320.
  Menaquinone <=> Menaquinol. Menaquinone + H+ + NADH <=> Menaquinol + NAD+ (R02964, EC 1.6.5.2). Catalysed by NAD(P)H dehydrogenase (quinone): wrbA (ACFIOZ_09615), wrbA (ACFIOZ_10745), wrbA (ACFIOZ_14510).
  4-Hydroxybenzoate <=> 3,4-Dihydroxybenzoate. 4-Hydroxybenzoate + Oxygen + NADPH + H+ <=> 3,4-Dihydroxybenzoate + NADP+ + H2O (R01298, EC 1.14.13.2). Catalysed by p-hydroxybenzoate 3-monooxygenase: pobA (ACFIOZ_21295).
  2-Polyprenyl-6-methoxyphenol <=> 2-Polyprenyl-6-methoxy-1,4-benzoquinone. 2-Polyprenyl-6-methoxyphenol + Oxygen <=> 2-Polyprenyl-6-methoxy-1,4-benzoquinone + H2O (R08773, EC 1.14.13.-). Catalysed by 2-octaprenyl-6-methoxyphenol hydroxylase: ubiH.
  Links Ubiquinol and Ubiquinone. 2 Ubiquinol + Oxygen + 4 H+ <=> 2 Ubiquinone + 2 H2O + 4 H+ (R11325, EC 7.1.1.7). Catalysed by cytochrome bd ubiquinol oxidase subunit I: ACFIOZ_11735; cytochrome bd ubiquinol oxidase subunit II: cydB (ACFIOZ_11730).
  Links Ubiquinol and Ubiquinone. 2 Ubiquinol + Oxygen + 8 H+ <=> 2 Ubiquinone + 2 H2O + 8 H+ (R11335, EC 7.1.1.3). Catalysed by cytochrome o ubiquinol oxidase subunit I: cyoB (ACFIOZ_05410).
  L-Homocysteine <=> L-Methionine. S-Methyl-L-methionine + L-Homocysteine <=> 2 L-Methionine (R11063, EC 2.1.1.10). Catalysed by homocysteine S-methyltransferase: mmuM (ACFIOZ_14735).
  UDP-N-acetylmuramoyl-L-alanyl-gamma-D-glutamyl-meso-2,6-diaminopimelate <=> UDP-N-acetylmuramoyl-L-alanyl-D-glutamyl-6-carboxy-L-lysyl-D-alanyl-D-alanine. ATP + UDP-N-acetylmuramoyl-L-alanyl-gamma-D-glutamyl-meso-2,6-diaminopimelate + D-Alanyl-D-alanine <=> ADP + Orthophosphate + UDP-N-acetylmuramoyl-L-alanyl-D-glutamyl-6-carboxy-L-lysyl-D-alanyl-D-alanine (R04617, EC 6.3.2.10). Catalysed by UDP-N-acetylmuramoyl-tripeptide--D-alanyl-D-alanine ligase: murF (ACFIOZ_08510).
  UDP-N-acetylmuramoyl-L-alanyl-D-glutamyl-6-carboxy-L-lysyl-D-alanyl-D-alanine <=> Undecaprenyl-diphospho-N-acetylmuramoyl-L-alanyl-D-glutamyl-meso-2,6-diaminopimeloyl-D-alanyl-D-alanine. UDP-N-acetylmuramoyl-L-alanyl-D-glutamyl-6-carboxy-L-lysyl-D-alanyl-D-alanine + di-trans,poly-cis-Undecaprenyl phosphate <=> UMP + Undecaprenyl-diphospho-N-acetylmuramoyl-L-alanyl-D-glutamyl-meso-2,6-diaminopimeloyl-D-alanyl-D-alanine (R05630, EC 2.7.8.13). Catalysed by phospho-N-acetylmuramoyl-pentapeptide-transferase: mraY (ACFIOZ_08515).
  Undecaprenyl-diphospho-N-acetylmuramoyl-L-alanyl-D-glutamyl-meso-2,6-diaminopimeloyl-D-alanyl-D-alanine <=> Undecaprenyl-diphospho-N-acetylmuramoyl-(N-acetylglucosamine)-L-alanyl-D-glutamyl-meso-2,6-diaminopimeloyl-D-alanyl-D-alanine. Undecaprenyl-diphospho-N-acetylmuramoyl-L-alanyl-D-glutamyl-meso-2,6-diaminopimeloyl-D-alanyl-D-alanine + UDP-N-acetyl-alpha-D-glucosamine <=> Undecaprenyl-diphospho-N-acetylmuramoyl-(N-acetylglucosamine)-L-alanyl-D-glutamyl-meso-2,6-diaminopimeloyl-D-alanyl-D-alanine + UDP (R05032, EC 2.4.1.227). Catalysed by UDP-N-acetylglucosamine--N-acetylmuramyl-(pentapeptide) pyrophosphoryl-undecaprenol N-acetylglucosamine transferase: murG (ACFIOZ_08530).
  UDP-glucose <=> D-Glucose 1-phosphate. UDP-glucose + H2O <=> UMP + D-Glucose 1-phosphate (R00287, EC 3.6.1.9). Catalysed by nucleoside triphosphate diphosphatase: mazG.
  D-Glucarate <=> 5-Dehydro-4-deoxy-D-glucarate. D-Glucarate <=> 5-Dehydro-4-deoxy-D-glucarate + H2O (R02752, EC 4.2.1.40). Catalysed by glucarate dehydratase: ACFIOZ_05000.
  5-Dehydro-4-deoxy-D-glucarate <=> 2,5-Dioxopentanoate. 5-Dehydro-4-deoxy-D-glucarate <=> 2,5-Dioxopentanoate + H2O + CO2 (R02279, EC 4.2.1.41). Catalysed by 5-dehydro-4-deoxyglucarate dehydratase: kdgD (ACFIOZ_04975).
  D-Glucarate <=> 2-Dehydro-3-deoxy-D-glucarate. D-Glucarate <=> 2-Dehydro-3-deoxy-D-glucarate + H2O (R08056, EC 4.2.1.40). Catalysed by glucarate dehydratase: ACFIOZ_05000.
  3-Dehydro-L-gulonate <=> (4R,5S)-4,5,6-Trihydroxy-2,3-dioxohexanoate. 3-Dehydro-L-gulonate + NAD+ <=> (4R,5S)-4,5,6-Trihydroxy-2,3-dioxohexanoate + NADH + H+ (R02637, EC 1.1.1.130). Catalysed by 3-dehydro-L-gulonate 2-dehydrogenase: yiaK (ACFIOZ_04970).
  3-Dehydro-L-gulonate <=> (4R,5S)-4,5,6-Trihydroxy-2,3-dioxohexanoate. 3-Dehydro-L-gulonate + NADP+ <=> (4R,5S)-4,5,6-Trihydroxy-2,3-dioxohexanoate + NADPH + H+ (R02639, EC 1.1.1.130). Catalysed by 3-dehydro-L-gulonate 2-dehydrogenase: yiaK.
  Toluate <=> cis-1,2-Dihydroxy-4-methylcyclohexa-3,5-diene-1-carboxylate. Toluate + Oxygen + NADPH + H+ <=> cis-1,2-Dihydroxy-4-methylcyclohexa-3,5-diene-1-carboxylate + NADP+ (R05291, EC 1.14.12.-). Catalysed by benzoate/toluate 1,2-dioxygenase subunit beta: benB; benzoate/toluate 1,2-dioxygenase reductase component: benC.
  cis-1,2-Dihydroxy-4-methylcyclohexa-3,5-diene-1-carboxylate <=> 4-Methylcatechol. cis-1,2-Dihydroxy-4-methylcyclohexa-3,5-diene-1-carboxylate + NADP+ <=> 4-Methylcatechol + CO2 + NADPH + H+ (R05293, EC 1.3.1.67). Catalysed by dihydroxycyclohexadiene carboxylate dehydrogenase: benD.
  Phenylacetyl-CoA <=> Phenylacetic acid. Phenylacetyl-CoA + H2O <=> Phenylacetic acid + CoA (R09840, EC 3.1.2.-). Catalysed by acyl-CoA thioesterase: paaI (ACFIOZ_20170).
  L-Formylkynurenine <=> Formylanthranilate. L-Formylkynurenine + H2O <=> Formylanthranilate + L-Alanine (R03936, EC 3.7.1.3). Catalysed by kynureninase: kynU.
  Anthranilate <=> L-Kynurenine. L-Kynurenine + H2O <=> Anthranilate + L-Alanine (R00987, EC 3.7.1.3). Catalysed by kynureninase: kynU.
  3-Hydroxyanthranilate <=> Cinnavalininate. 2 3-Hydroxyanthranilate + 4 Oxygen <=> Cinnavalininate + 2 Superoxide + 2 Hydrogen peroxide + 2 H+ (R02670, EC 1.11.1.21). Catalysed by catalase-peroxidase: katG.
  Nicotinate D-ribonucleotide <=> Nicotinate. Nicotinate D-ribonucleotide + Diphosphate + ADP + Orthophosphate <=> Nicotinate + 5-Phospho-alpha-D-ribose 1-diphosphate + ATP + H2O + H+ (R01724, EC 6.3.4.21). Catalysed by nicotinate phosphoribosyltransferase: pncB (ACFIOZ_14590).
  Nicotinate D-ribonucleotide <=> Deamino-NAD+. Deamino-NAD+ + H2O <=> AMP + Nicotinate D-ribonucleotide (R03004, EC 3.6.1.22, 3.6.1.9). Catalysed by NAD+ diphosphatase: nudC (ACFIOZ_11255); nucleoside triphosphate diphosphatase: mazG.
  Nicotinate D-ribonucleotide <=> Nicotinate D-ribonucleoside. Nicotinate D-ribonucleotide + H2O <=> Nicotinate D-ribonucleoside + Orthophosphate (R03346, EC 3.1.3.5). Catalysed by 5'/3'-nucleotidase: surE.
